# Cardiolipin Biosynthesis CL(13:0/i-13:0/18:2(9Z,11Z)/23:0) (SMP0197096)

Organism: Homo sapiens
Category: Metabolite Pathway / Metabolic

## Summary
Cardiolipin (CL) is an important component of the inner mitochondrial membrane where it constitutes about 20% of the total lipid composition. It is essential for the optimal function of numerous enzymes that are involved in mitochondrial energy metabolism (Wikipedia). Cardiolipin biosynthesis occurs mainly in the mitochondria, but there also exists an alternative synthesis route for CDP-diacylglycerol that takes place in the endoplasmic reticulum. This second route may supplement this pathway. All membrane-localized enzymes are coloured dark green in the image. First, dihydroxyacetone phosphate (or glycerone phosphate) from glycolysis is used by the cytosolic enzyme glycerol-3-phosphate dehydrogenase [NAD(+)] to synthesize sn-glycerol 3-phosphate. Second, the mitochondrial outer membrane enzyme glycerol-3-phosphate acyltransferase esterifies an acyl-group to the sn-1 position of sn-glycerol 3-phosphate to form 1-acyl-sn-glycerol 3-phosphate (lysophosphatidic acid or LPA). Third, the enzyme 1-acyl-sn-glycerol-3-phosphate acyltransferase converts LPA into phosphatidic acid (PA or 1,2-diacyl-sn-glycerol 3-phosphate) by esterifying an acyl-group to the sn-2 position of the glycerol backbone. PA is then transferred to the inner mitochondrial membrane to continue cardiolipin synthesis. Fourth, magnesium-dependent phosphatidate cytidylyltransferase catalyzes the conversion of PA into CDP-diacylglycerol. Fifth, CDP-diacylglycerol--glycerol-3-phosphate 3-phosphatidyltransferase synthesizes phosphatidylglycerophosphate (PGP). Sixth, phosphatidylglycerophosphatase and protein-tyrosine phosphatase dephosphorylates PGP to form phosphatidylglycerol (PG). Last, cardiolipin synthase catalyzes the synthesis of cardiolipin by transferring a phosphatidyl group from a second CDP-diacylglycerol to PG. It requires a divalent metal cation cofactor.

## References
PMID 16678169, PMID 21173190, PMID 22409430, PMID 18238778, PMID 16460752, PMID 24549054, PMID 7772607, PMID 14702039, PMID 17974005